Pathway: Ubiquinone and other terpenoid-quinone biosynthesis - Sulfolobus acidocaldarius N8
KEGG pathway sacn00130
Organism: Sulfolobus acidocaldarius N8 (Prokaryotes > Archaea > Thermoproteota > Sulfolobus)
Genes are placed on KEGG's reference pathway by orthology. The organism may not use every step.
Only part of this genome's gene assignments is listed here.
Class: Metabolism > Metabolism of cofactors and vitamins

Ubiquinone (UQ), also called coenzyme Q, and plastoquinone (PQ) are electron carriers in oxidative phosphorylation and photosynthesis, respectively. The quinoid nucleus of ubiquinone is derived from the shikimate pathway; 4-hydroxybenzoate is directly formed from chorismate in bacteria, while it can be formed from either chorismate or tyrosine in yeast. The following biosynthesis of terpenoid moiety involves reactions of prenylation, decarboxylation, and three hydroxylations alternating with three methylations. The order of these reactions are somewhat different between bacteria and yeast. Phylloquinone (vitamin K1), menaquinone (vitamin K2), and tocopherol (vitamin E) are fat-soluble vitamins. Phylloquinone is a compound present in all photosynthetic plants serving as a cofactor for photosystem I-mediated electron transport. Menaquinone is an obligatory component of the electron-transfer pathway in bacteria.

## Reactions
  4-Hydroxybenzoate + all-trans-Polyprenyl diphosphate => 4-Hydroxy-3-polyprenylbenzoate. all-trans-Polyprenyl diphosphate + 4-Hydroxybenzoate <=> 4-Hydroxy-3-polyprenylbenzoate + Diphosphate (R05000, EC 2.5.1.39). Catalysed by 4-hydroxybenzoate polyprenyltransferase: ubiA (SacN8_11350).
  2-Methoxy-6-all-trans-polyprenyl-1,4-benzoquinol => 5-Methoxy-2-methyl-3-(all-trans-polyprenyl)benzene-1,4-diol. S-Adenosyl-L-methionine + 2-Methoxy-6-all-trans-polyprenyl-1,4-benzoquinol <=> S-Adenosyl-L-homocysteine + 5-Methoxy-2-methyl-3-(all-trans-polyprenyl)benzene-1,4-diol (R09737, EC 2.1.1.201). Catalysed by demethylmenaquinone methyltransferase / 2-methoxy-6-polyprenyl-1,4-benzoquinol methylase: SacN8_09315.
  Demethylmenaquinol => Menaquinol. Demethylmenaquinol + S-Adenosyl-L-methionine <=> Menaquinol + S-Adenosyl-L-homocysteine (R09736, EC 2.1.1.163). Catalysed by demethylmenaquinone methyltransferase / 2-methoxy-6-polyprenyl-1,4-benzoquinol methylase: SacN8_09315.
  4-Hydroxy-3-polyprenylbenzoate => 2-Polyprenylphenol. 2-Polyprenylphenol + CO2 <=> 4-Hydroxy-3-polyprenylbenzoate (R04985, EC 4.1.1.98). Catalysed by 4-hydroxy-3-polyprenylbenzoate decarboxylase: SacN8_06885; flavin prenyltransferase: SacN8_04155.
  2-Polyprenyl-6-methoxy-1,4-benzoquinone + S-Adenosyl-L-methionine <=> 2-Polyprenyl-3-methyl-6-methoxy-1,4-benzoquinone + S-Adenosyl-L-homocysteine (R08774). Catalysed by demethylmenaquinone methyltransferase / 2-methoxy-6-polyprenyl-1,4-benzoquinol methylase: SacN8_09315.
